Flavobacterium johnsonia johnsoniae UW101 SEED model (ModelSEED/ProjectNotebooks): Lactose and Galactose Uptake and Utilization
Organism: an organism or community that the file does not name
4 reactions and 15 genes.

- H2O + LACT <=> D-Glucose + Galactose in the cytosol. Lactose galactohydrolase (EC 3.2.1.108), encoded by (peg.2017) or (peg.2031) or (peg.3090) or (peg.3097) or (peg.3354) or (peg.4044 and peg.4045) or (peg.4072) or (peg.4167) or (peg.4195) or (peg.775).
- D-Glucose <=> beta-D-Glucose in the cytosol. alpha-D-Glucose 1-epimerase (EC 5.1.3.3), encoded by (peg.1117) or (peg.2019).
- ATP + Galactose <=> ADP + D-Galactose 1-phosphate in the cytosol. ATP:D-galactose 1-phosphotransferase (EC 2.7.1.6), encoded by peg.1109.
- UTP + D-Galactose 1-phosphate <=> PPi + UDP-galactose in the cytosol. UTP:alpha-D-hexose-1-phosphate uridylyltransferase (EC 2.7.7.10), encoded by peg.1108.